One subsystem of AGORA2 Escherichia coli 5412, a genome-scale metabolic model of Escherichia coli 5412, version 2.01: 18 reactions and 23 genes.

- 5-hydroxy-L-tryptophan + H+ → CO2 + Serotonin in the cytosol. 5-Hydroxy-L-Tryptophan Decarboxy-Lyase (EC 4.1.1.28), encoded by WP_001005582.1 or EC5412_RS02550. MetaNetX MNXR95078.
- 5-hydroxykynurenine + H+ → 5-Hydroxykynurenamine + CO2 in the cytosol. 5-Hydroxykynurenamine Decarboxy-Lyase (EC 4.1.1.28), encoded by EC5412_RS02550 or WP_001005582.1. MetaNetX MNXR279.
- 2 Acetyl-CoA ⇌ Acetoacetyl-CoA + CoA in the cytosol. Acetyl Coenzyme A C-Acetyltransferase (EC 2.3.1.9), encoded by (EC5412_RS10560 or EC5412_RS03100) or (WP_000656027.1 or EC5412_RS10560 or EC5412_RS03100 or EC5412_RS08210). Rhea 21039; KEGG R00238; MetaNetX MNXR95194.
- chorismate + L-glutamine → anthranilate + L-glutamate + H+ + Pyruvate in the cytosol. anthranilate synthase (EC 4.1.3.27), encoded by 1005561.3.1787_2_5.peg or 1005561.3.1788_1.peg. MetaNetX MNXR32743.
- anthranilate + 5-Phospho-alpha-D-ribose 1-diphosphate → Diphosphate + N-(5-Phospho-D-ribosyl)anthranilate in the cytosol. anthranilate phosphoribosyltransferase (EC 2.4.2.18), encoded by 1005561.3.1787_2_5.peg. MetaNetX MNXR68365.
- N-(5-Phospho-D-ribosyl)anthranilate ⇌ 1-(2-Carboxyphenylamino)-1-deoxy-D-ribulose 5-phosphate in the cytosol. phosphoribosylanthranilate isomerase (EC 5.3.1.24), encoded by 1005561.3.1786_9_6.peg. MetaNetX MNXR4422.
- 1-(2-Carboxyphenylamino)-1-deoxy-D-ribulose 5-phosphate + H+ → C-(3-Indolyl)-glycerol 3-phosphate + CO2 + H2O in the cytosol. indole-3-glycerol-phosphate synthase (EC 4.1.1.48), encoded by 1005561.3.1786_9_6.peg. MetaNetX MNXR3091.
- C-(3-Indolyl)-glycerol 3-phosphate + L-serine → Glyceraldehyde 3-phosphate + H2O + L-tryptophan in the cytosol. tryptophan synthase (indoleglycerol phosphate) (EC 4.2.1.20), encoded by 1005561.3.1784_10.peg or 1005561.3.1785_11.peg. MetaNetX MNXR7565.
- C-(3-Indolyl)-glycerol 3-phosphate ⇌ Glyceraldehyde 3-phosphate + Indole in the cytosol. (1S,2R)-1-C-(indol-3-yl)glycerol 3-phosphate (EC 4.2.1.20), encoded by (EC5412_RS16490 and EC5412_RS16495) or EC5412_RS22875. MetaNetX MNXR9546.
- Indole + L-serine → H2O + L-tryptophan in the cytosol. tryptophan synthase (indole) (EC 4.2.1.122, 4.2.1.20), encoded by (EC5412_RS16490 and EC5412_RS16495) or EC5412_RS22875.
- H+ + L-tryptophan → CO2 + Tryptamine in the cytosol. L-Tryptophan Decarboxy-Lyase (EC 4.1.1.28), encoded by WP_001005582.1 or EC5412_RS02550. Rhea 30342; KEGG R00685; MetaNetX MNXR101250.
- O2 + L-tryptophan → CO2 + H2O + Indole-3-acetamide in the cytosol. Tryptophan 2-monooxygenase (EC 1.13.12.3), no gene assigned. MetaNetX MNXR7538.
- H2O + L-tryptophan → Indole + Ammonium + Pyruvate in the cytosol. Tryptophanase (L-tryptophan) irreversible, no gene assigned.
- chorismate + Ammonium → anthranilate + H2O + H+ + Pyruvate in the cytosol. anthranilate synthase 2 (EC 4.1.3.27), encoded by (EC5412_RS16475 and EC5412_RS16480) or (EC5412_RS23060 or WP_000052201.1). MetaNetX MNXR81688.
- 5-(beta-Formylethyl)-4,6-dihydroxypicolinate + H2O + NADP+ ⇌ 5-(beta-Carboxyethyl)-4,6-dihydroxypicolinate + 2 H+ + NADPH in the cytosol. 5-(2-Formylethyl)-4,6-dihydroxypicolinate: NADP+ Oxidoreductase, encoded by WP_000799956.1 or EC5412_RS05445.
- 5-(beta-Formylethyl)-4,6-dihydroxypicolinate + H2O + NAD+ ⇌ 5-(beta-Carboxyethyl)-4,6-dihydroxypicolinate + 2 H+ + NADH in the cytosol. 5-(2-Formylethyl)-4,6-dihydroxypicolinate: NAD+ Oxidoreductase, encoded by EC5412_RS05445 or WP_000799956.1.
- 2 3-hydroxyanthranilate + 4 O2 → Cinnavalininate + 2 Hydrogen peroxide + 4 H+ + 2 superoxide in the cytosol. Catalase (EC 1.11.1.6), encoded by EC5412_RS14260 or EC5412_RS02620. KEGG R02670.
- cis,cis-2-amino-3-(3-oxoprop-1-enyl)but-2-enedioate + H+ → 2-aminomuconate 6-semialdehyde(1-) + CO2 in the cytosol. Picolinic Acid Decarboxylase (EC 4.1.1.45), encoded by WP_001301499.1. Rhea 16560; KEGG R04323; MetaNetX MNXR102410.

Genes: WP_001005582.1, EC5412_RS02550, EC5412_RS10560, EC5412_RS03100, WP_000656027.1, EC5412_RS08210, 1005561.3.1787_2_5.peg, 1005561.3.1788_1.peg, EC5412_RS16475, EC5412_RS16480, EC5412_RS23060, WP_000052201.1, WP_000799956.1, EC5412_RS05445, EC5412_RS14260, EC5412_RS02620, 1005561.3.1786_9_6.peg, WP_001301499.1, 1005561.3.1784_10.peg, 1005561.3.1785_11.peg, EC5412_RS16490, EC5412_RS16495, EC5412_RS22875

Subsystem: Tryptophan metabolism